AGORA2 Escherichia coli H489: Transport, periplasmatic (part 4 of 6)
Organism: Escherichia coli H489
1138 reactions.

569. glycerol-3-phosphate transport in via proton symport irreversible, periplasmatic (GLYC3Ptipp)
   Glycerol 3-phosphate [periplasm] + proton [periplasm] => Glycerol 3-phosphate [cytosol] + proton [cytosol]

570. glycolate diffusion extracellular to periplasm (GLYCLTtex)
   glycolate [extracellular space] <=> glycolate [periplasm]

571. glycolate transport via proton symport, reversible, periplasmatic (GLYCLTt2rpp)
   glycolate [periplasm] + proton [periplasm] <=> glycolate [cytosol] + proton [cytosol]

572. Gly-Cys diffusion extracellular to periplasm (GLYCYStex)
   Gly-Cys [extracellular space] <=> Gly-Cys [periplasm]

573. Gly-Cys ABC transporter, periplasmatic (GLYCYSabcpp)
   ATP [cytosol] + Gly-Cys [periplasm] + Water [cytosol] => ADP [cytosol] + Gly-Cys [cytosol] + proton [cytosol] + hydrogenphosphate [cytosol]

574. Glycerol diffusion extracellular to periplasm (GLYCtex)
   Glycerol [extracellular space] <=> Glycerol [periplasm]

575. Glycerol Transport via Channel, periplasmatic (GLYCtpp)
   Glycerol [cytosol] <=> Glycerol [periplasm]

576. Glycyl-L-glutamine diffusion extracellular to periplasm (GLYGLNtex)
   Glycyl-L-glutamine [extracellular space] <=> Glycyl-L-glutamine [periplasm]

577. Glycyl-L-glutamine transport via ABC system, periplasmatic (GLYGLNabcpp)
   ATP [cytosol] + Glycyl-L-glutamine [periplasm] + Water [cytosol] => ADP [cytosol] + Glycyl-L-glutamine [cytosol] + proton [cytosol] + hydrogenphosphate [cytosol]

578. Glycyl-L-glutamate diffusion extracellular to periplasm (GLYGLUtex)
   Glycyl-L-glutamate [extracellular space] <=> Glycyl-L-glutamate [periplasm]

579. Glycyl-L-glutamate transport via ABC system, periplasmatic (GLYGLUabcpp)
   ATP [cytosol] + Glycyl-L-glutamate [periplasm] + Water [cytosol] => ADP [cytosol] + Glycyl-L-glutamate [cytosol] + proton [cytosol] + hydrogenphosphate [cytosol]

580. Glycylleucine diffusion extracellular to periplasm (GLYLEUtex)
   Glycylleucine [extracellular space] <=> Glycylleucine [periplasm]

581. Transport of Glycylleucine by the Apical Pept1 Amino Acid Transporters, periplasmatic (GLYLEUPEPT1tcpp)
   Glycylleucine [periplasm] + proton [periplasm] => Glycylleucine [cytosol] + proton [cytosol]

582. Glycyl-L-methionine diffusion extracellular to periplasm (GLYMETtex)
   Glycyl-L-methionine [extracellular space] <=> Glycyl-L-methionine [periplasm]

583. Glycyl-L-methionine transport via ABC system, periplasmatic (GLYMETabcpp)
   ATP [cytosol] + Glycyl-L-methionine [periplasm] + Water [cytosol] => ADP [cytosol] + Glycyl-L-methionine [cytosol] + proton [cytosol] + hydrogenphosphate [cytosol]

584. Glycylphenylalanine diffusion extracellular to periplasm (GLYPHEtex)
   Glycylphenylalanine [extracellular space] <=> Glycylphenylalanine [periplasm]

585. Glycyl-L-phenylalanine transport via ABC system, periplasmatic (GLYPHEabcpp)
   ATP [cytosol] + Glycylphenylalanine [periplasm] + Water [cytosol] => ADP [cytosol] + Glycylphenylalanine [cytosol] + proton [cytosol] + hydrogenphosphate [cytosol]

586. Glycylproline diffusion extracellular to periplasm (GLYPROtex)
   Glycylproline [extracellular space] <=> Glycylproline [periplasm]

587. Glycyl-L-proline transport via ABC system, periplasmatic (GLYPROabcpp)
   ATP [cytosol] + Glycylproline [periplasm] + Water [cytosol] => ADP [cytosol] + Glycylproline [cytosol] + proton [cytosol] + hydrogenphosphate [cytosol]

588. Glycyl-L-tyrosine diffusion extracellular to periplasm (GLYTYRtex)
   Glycyl-L-tyrosine [extracellular space] <=> Glycyl-L-tyrosine [periplasm]

589. Glycyl-L-tyrosine transport via ABC system, periplasmatic (GLYTYRabcpp)
   ATP [cytosol] + Glycyl-L-tyrosine [periplasm] + Water [cytosol] => ADP [cytosol] + Glycyl-L-tyrosine [cytosol] + proton [cytosol] + hydrogenphosphate [cytosol]

590. Glycine diffusion extracellular to periplasm (GLYtex)
   Glycine [extracellular space] <=> Glycine [periplasm]

591. Glycine Reversible Transport via Proton Symport, periplasmatic (GLYt2rpp)
   Glycine [periplasm] + proton [periplasm] <=> Glycine [cytosol] + proton [cytosol]

592. Gemfibrozil 1-O-Beta-Glucuronide diffusion extracellular to periplasm (GMFL_GLCtex)
   Gemfibrozil 1-O-Beta-Glucuronide [extracellular space] <=> Gemfibrozil 1-O-Beta-Glucuronide [periplasm]

593. Glucuronate transport in via proton symport Gemfibrozil 1-O-Beta-Glucuronide, periplasmatic (GMFL_GLCt2pp)
   Gemfibrozil 1-O-Beta-Glucuronide [periplasm] + proton [periplasm] => Gemfibrozil 1-O-Beta-Glucuronide [cytosol] + proton [cytosol]

594. M3 Glucuronide diffusion extracellular to periplasm (GMFL_MIII_GLCtex)
   M3 Glucuronide [extracellular space] <=> M3 Glucuronide [periplasm]

595. Glucuronate transport in via proton symport M3 Glucuronide, periplasmatic (GMFL_MIII_GLCt2pp)
   M3 Glucuronide [periplasm] + proton [periplasm] => M3 Glucuronide [cytosol] + proton [cytosol]

596. beta-glucuronidase reaction product export Gemfibrozil M3 (Benzoic Acid Metabolite), periplasmatic (GMFL_MIIItepp)
   Gemfibrozil M3 (Benzoic Acid Metabolite) [cytosol] => Gemfibrozil M3 (Benzoic Acid Metabolite) [periplasm]

597. Gemfibrozil M3 (Benzoic Acid Metabolite) diffusion extracellular to periplasm (GMFL_MIIItex)
   Gemfibrozil M3 (Benzoic Acid Metabolite) [extracellular space] <=> Gemfibrozil M3 (Benzoic Acid Metabolite) [periplasm]

598. M2 Glucuronide diffusion extracellular to periplasm (GMFL_MII_GLCtex)
   M2 Glucuronide [extracellular space] <=> M2 Glucuronide [periplasm]

599. Glucuronate transport in via proton symport M2 Glucuronide, periplasmatic (GMFL_MII_GLCt2pp)
   M2 Glucuronide [periplasm] + proton [periplasm] => M2 Glucuronide [cytosol] + proton [cytosol]

600. beta-glucuronidase reaction product export Gemfibrozil M2 (Benzyl Alcohol Metabolite), periplasmatic (GMFL_MIItepp)
   Gemfibrozil M2 (Benzyl Alcohol Metabolite) [cytosol] => Gemfibrozil M2 (Benzyl Alcohol Metabolite) [periplasm]

601. Gemfibrozil M2 (Benzyl Alcohol Metabolite) diffusion extracellular to periplasm (GMFL_MIItex)
   Gemfibrozil M2 (Benzyl Alcohol Metabolite) [extracellular space] <=> Gemfibrozil M2 (Benzyl Alcohol Metabolite) [periplasm]

602. M1 Glucuronide diffusion extracellular to periplasm (GMFL_MI_GLCtex)
   M1 Glucuronide [extracellular space] <=> M1 Glucuronide [periplasm]

603. Glucuronate transport in via proton symport M1 Glucuronide, periplasmatic (GMFL_MI_GLCt2pp)
   M1 Glucuronide [periplasm] + proton [periplasm] => M1 Glucuronide [cytosol] + proton [cytosol]

604. beta-glucuronidase reaction product export Gemfibrozil M1 (4-Ring Hydroxylated Metabolite), periplasmatic (GMFL_MItepp)
   Gemfibrozil M1 (4-Ring Hydroxylated Metabolite) [cytosol] => Gemfibrozil M1 (4-Ring Hydroxylated Metabolite) [periplasm]

605. Gemfibrozil M1 (4-Ring Hydroxylated Metabolite) diffusion extracellular to periplasm (GMFL_MItex)
   Gemfibrozil M1 (4-Ring Hydroxylated Metabolite) [extracellular space] <=> Gemfibrozil M1 (4-Ring Hydroxylated Metabolite) [periplasm]

606. beta-glucuronidase reaction product export Gemfibrozil, periplasmatic (GMFLtepp)
   Gemfibrozil [cytosol] => Gemfibrozil [periplasm]

607. Gemfibrozil diffusion extracellular to periplasm (GMFLtex)
   Gemfibrozil [extracellular space] <=> Gemfibrozil [periplasm]

608. Guanosine diffusion extracellular to periplasm (GSNtex)
   Guanosine [extracellular space] <=> Guanosine [periplasm]

609. Guanosine Transport in via Proton Symport Reversible, periplasmatic (GSNt2rpp)
   Guanosine [periplasm] + proton [periplasm] <=> Guanosine [cytosol] + proton [cytosol]

610. glucuronide-thiomethyl-acetaminophen conjugate diffusion extracellular to periplasm (GTACMPtex)
   glucuronide-thiomethyl-acetaminophen conjugate [extracellular space] <=> glucuronide-thiomethyl-acetaminophen conjugate [periplasm]

611. Glucuronate transport in via proton symport glucuronide-thiomethyl-acetaminophen conjugate, periplasmatic (GTACMPt2pp)
   glucuronide-thiomethyl-acetaminophen conjugate [periplasm] + proton [periplasm] => glucuronide-thiomethyl-acetaminophen conjugate [cytosol] + proton [cytosol]

612. Water diffusion extracellular to periplasm (H2Otex)
   Water [extracellular space] <=> Water [periplasm]

613. H2O Transport via Diffusion, periplasmatic (H2Otpp)
   Water [periplasm] <=> Water [cytosol]

614. hydrogen transport, periplasmatic (H2tdpp)
   Hydrogen [cytosol] <=> Hydrogen [periplasm]

615. Hydrogen diffusion extracellular to periplasm (H2tex)
   Hydrogen [extracellular space] <=> Hydrogen [periplasm]

616. Hexadecanoate (n-C16:0) diffusion extracellular to periplasm (HDCAtex)
   Hexadecanoate (n-C16:0) [extracellular space] <=> Hexadecanoate (n-C16:0) [periplasm]

617. Hexadecanoate transport via proton symport, periplasmatic (HDCAt2pp)
   proton [periplasm] + Hexadecanoate (n-C16:0) [periplasm] => proton [cytosol] + Hexadecanoate (n-C16:0) [cytosol]

618. hexanesulfonate diffusion extracellular to periplasm (HEXStex)
   hexanesulfonate [extracellular space] <=> hexanesulfonate [periplasm]

619. hexanesulfonate transport via ABC system, periplasmatic (HEXSabcpp)
   ATP [cytosol] + Water [cytosol] + hexanesulfonate [periplasm] => ADP [cytosol] + proton [cytosol] + hexanesulfonate [cytosol] + hydrogenphosphate [cytosol]

620. Mercury (Hg+2) ABC transporter, periplasmatic (HG2abcpp)
   ATP [cytosol] + Water [cytosol] + Hg2+ [cytosol] => ADP [cytosol] + proton [cytosol] + Hg2+ [periplasm] + hydrogenphosphate [cytosol]

621. Hg2+ diffusion extracellular to periplasm (HG2tex)
   Hg2+ [extracellular space] <=> Hg2+ [periplasm]

622. L-histidine diffusion extracellular to periplasm (HIS_Ltex)
   L-histidine [extracellular space] <=> L-histidine [periplasm]

623. Transport of L-Histidine by Y+ Transporter, periplasmatic (HISCAT1pp)
   L-histidine [cytosol] <=> L-histidine [periplasm]

624. L-histidine transport via ABC system, periplasmatic (HISabcpp), EC 3.6.3.21
   ATP [cytosol] + Water [cytosol] + L-histidine [periplasm] => ADP [cytosol] + proton [cytosol] + L-histidine [cytosol] + hydrogenphosphate [cytosol]

625. L histidine transport in via proton symport, periplasmatic (HISt2pp)
   proton [periplasm] + L-histidine [periplasm] => proton [cytosol] + L-histidine [cytosol]

626. Hesperetin 3,7-Diglucuronide diffusion extracellular to periplasm (HST_37_DIGLCtex)
   Hesperetin 3,7-Diglucuronide [extracellular space] <=> Hesperetin 3,7-Diglucuronide [periplasm]

627. Glucuronate transport in via proton symport Hesperetin 3 7-Diglucuronide, periplasmatic (HST_37_DIGLCt2pp)
   proton [periplasm] + Hesperetin 3,7-Diglucuronide [periplasm] => proton [cytosol] + Hesperetin 3,7-Diglucuronide [cytosol]

628. Hesperetin 3-O-Glucuronide 7-Sulfate diffusion extracellular to periplasm (HST_3GLC_7Stex)
   Hesperetin 3-O-Glucuronide 7-Sulfate [extracellular space] <=> Hesperetin 3-O-Glucuronide 7-Sulfate [periplasm]

629. Glucuronate transport in via proton symport Hesperetin 3-O-Glucuronide 7-Sulfate, periplasmatic (HST_3GLC_7St2pp)
   proton [periplasm] + Hesperetin 3-O-Glucuronide 7-Sulfate [periplasm] => proton [cytosol] + Hesperetin 3-O-Glucuronide 7-Sulfate [cytosol]

630. Hesperetin 3-O-Glucuronide (Aglycone Of Hesperidin) diffusion extracellular to periplasm (HST_3_GLCtex)
   Hesperetin 3-O-Glucuronide (Aglycone Of Hesperidin) [extracellular space] <=> Hesperetin 3-O-Glucuronide (Aglycone Of Hesperidin) [periplasm]

631. Glucuronate transport in via proton symport Hesperetin 3-O-Glucuronide (Aglycone Of Hesperidin), periplasmatic (HST_3_GLCt2pp)
   proton [periplasm] + Hesperetin 3-O-Glucuronide (Aglycone Of Hesperidin) [periplasm] => proton [cytosol] + Hesperetin 3-O-Glucuronide (Aglycone Of Hesperidin) [cytosol]

632. beta-glucuronidase reaction product export Hesperetin 3-O-Glucuronide (Aglycone Of Hesperidin), periplasmatic (HST_3_GLCtepp)
   Hesperetin 3-O-Glucuronide (Aglycone Of Hesperidin) [cytosol] => Hesperetin 3-O-Glucuronide (Aglycone Of Hesperidin) [periplasm]

633. beta-glucuronidase reaction product export Hesperetin 3-O-Sulfate, periplasmatic (HST_3_Stepp)
   Hesperetin 3-O-Sulfate [cytosol] => Hesperetin 3-O-Sulfate [periplasm]

634. Hesperetin 3-O-Sulfate diffusion extracellular to periplasm (HST_3_Stex)
   Hesperetin 3-O-Sulfate [extracellular space] <=> Hesperetin 3-O-Sulfate [periplasm]

635. Hesperetin 7-O-Glucuronide 3-Sulfate diffusion extracellular to periplasm (HST_7GLC_3Stex)
   Hesperetin 7-O-Glucuronide 3-Sulfate [extracellular space] <=> Hesperetin 7-O-Glucuronide 3-Sulfate [periplasm]

636. Glucuronate transport in via proton symport Hesperetin 7-O-Glucuronide 3-Sulfate, periplasmatic (HST_7GLC_3St2pp)
   proton [periplasm] + Hesperetin 7-O-Glucuronide 3-Sulfate [periplasm] => proton [cytosol] + Hesperetin 7-O-Glucuronide 3-Sulfate [cytosol]

637. Hesperetin 7-O-Glucuronide (Aglycone Of Hesperidin) diffusion extracellular to periplasm (HST_7_GLCtex)
   Hesperetin 7-O-Glucuronide (Aglycone Of Hesperidin) [extracellular space] <=> Hesperetin 7-O-Glucuronide (Aglycone Of Hesperidin) [periplasm]

638. Glucuronate transport in via proton symport Hesperetin 7-O-Glucuronide (Aglycone Of Hesperidin), periplasmatic (HST_7_GLCt2pp)
   proton [periplasm] + Hesperetin 7-O-Glucuronide (Aglycone Of Hesperidin) [periplasm] => proton [cytosol] + Hesperetin 7-O-Glucuronide (Aglycone Of Hesperidin) [cytosol]

639. beta-glucuronidase reaction product export Hesperetin 7-O-Glucuronide (Aglycone Of Hesperidin), periplasmatic (HST_7_GLCtepp)
   Hesperetin 7-O-Glucuronide (Aglycone Of Hesperidin) [cytosol] => Hesperetin 7-O-Glucuronide (Aglycone Of Hesperidin) [periplasm]

640. beta-glucuronidase reaction product export Hesperetin 7-O-Sulfate, periplasmatic (HST_7_Stepp)
   Hesperetin 7-O-Sulfate [cytosol] => Hesperetin 7-O-Sulfate [periplasm]

641. Hesperetin 7-O-Sulfate diffusion extracellular to periplasm (HST_7_Stex)
   Hesperetin 7-O-Sulfate [extracellular space] <=> Hesperetin 7-O-Sulfate [periplasm]

642. beta-glucuronidase reaction product export Hesperetin, periplasmatic (HSTtepp)
   Hesperetin [cytosol] => Hesperetin [periplasm]

643. Hesperetin diffusion extracellular to periplasm (HSTtex)
   Hesperetin [extracellular space] <=> Hesperetin [periplasm]

644. Hypoxanthine diffusion extracellular to periplasm (HXANtex)
   Hypoxanthine [extracellular space] <=> Hypoxanthine [periplasm]

645. Hypoxanthine transport irreversible, periplasmatic (HYXNtipp)
   Hypoxanthine [periplasm] => Hypoxanthine [cytosol]

646. proton diffusion extracellular to periplasm (Htex)
   proton [extracellular space] <=> proton [periplasm]

647. ibuprofen acyl glucuronide diffusion extracellular to periplasm (IBUPGLUCtex)
   ibuprofen acyl glucuronide [extracellular space] <=> ibuprofen acyl glucuronide [periplasm]

648. Glucuronate transport in via proton symport ibuprofen acyl glucuronide, periplasmatic (IBUPGLUCt2pp)
   proton [periplasm] + ibuprofen acyl glucuronide [periplasm] => proton [cytosol] + ibuprofen acyl glucuronide [cytosol]

649. beta-glucuronidase reaction product export ibuprofen-S, periplasmatic (IBUP_Stepp)
   ibuprofen-S [cytosol] => ibuprofen-S [periplasm]

650. ibuprofen-S diffusion extracellular to periplasm (IBUP_Stex)
   ibuprofen-S [extracellular space] <=> ibuprofen-S [periplasm]

651. L-Idonate diffusion extracellular to periplasm (IDON_Ltex)
   L-Idonate [extracellular space] <=> L-Idonate [periplasm]

652. L-idonate transport via proton symport, reversible, periplasmatic (IDONt2rpp), EC 3.6.3
   proton [periplasm] + L-Idonate [periplasm] <=> proton [cytosol] + L-Idonate [cytosol]

653. L-isoleucine diffusion extracellular to periplasm (ILE_Ltex)
   L-isoleucine [extracellular space] <=> L-isoleucine [periplasm]

654. L-isoleucine transport via ABC system, periplasmatic (ILEabcpp)
   ATP [cytosol] + Water [cytosol] + L-isoleucine [periplasm] => ADP [cytosol] + proton [cytosol] + L-isoleucine [cytosol] + hydrogenphosphate [cytosol]

655. L-isoleucine reversible transport via proton symport, periplasmatic (ILEt2rpp)
   proton [periplasm] + L-isoleucine [periplasm] <=> proton [cytosol] + L-isoleucine [cytosol]

656. Indomethacin Glucuronide diffusion extracellular to periplasm (IMN_GLCtex)
   Indomethacin Glucuronide [extracellular space] <=> Indomethacin Glucuronide [periplasm]

657. Glucuronate transport in via proton symport Indomethacin Glucuronide, periplasmatic (IMN_GLCt2pp)
   proton [periplasm] + Indomethacin Glucuronide [periplasm] => proton [cytosol] + Indomethacin Glucuronide [cytosol]

658. beta-glucuronidase reaction product export Indomethacin, periplasmatic (IMNtepp)
   Indomethacin [cytosol] => Indomethacin [periplasm]

659. Indomethacin diffusion extracellular to periplasm (IMNtex)
   Indomethacin [extracellular space] <=> Indomethacin [periplasm]

660. indole-3-acetate diffusion extracellular to periplasm (IND3ACtex)
   indole-3-acetate [extracellular space] <=> indole-3-acetate [periplasm]

661. Indole-3-acetate transport in via proton symport reversible, periplasmatic (IND3ACt2rpp)
   proton [periplasm] + indole-3-acetate [periplasm] <=> proton [cytosol] + indole-3-acetate [cytosol]

662. Indole diffusion extracellular to periplasm (INDOLEtex)
   Indole [extracellular space] <=> Indole [periplasm]

663. Indole transport via proton symport, reversible, periplasmatic (INDOLEt2rpp)
   proton [periplasm] + Indole [periplasm] <=> proton [cytosol] + Indole [cytosol]

664. Inosine diffusion extracellular to periplasm (INStex)
   Inosine [extracellular space] <=> Inosine [periplasm]

665. Inosine Transport in via Proton Symport, Reversible, periplasmatic (INSt2pp)
   proton [periplasm] + Inosine [periplasm] <=> proton [cytosol] + Inosine [cytosol]

666. Indanyl Glucuronide M1 diffusion extracellular to periplasm (INV_M1tex)
   Indanyl Glucuronide M1 [extracellular space] <=> Indanyl Glucuronide M1 [periplasm]

667. Glucuronate transport in via proton symport Indanyl Glucuronide M1, periplasmatic (INV_M1t2pp)
   proton [periplasm] + Indanyl Glucuronide M1 [periplasm] => proton [cytosol] + Indanyl Glucuronide M1 [cytosol]

668. beta-glucuronidase reaction product export Indinavir, periplasmatic (INVtepp)
   Indinavir [cytosol] => Indinavir [periplasm]

669. Indinavir diffusion extracellular to periplasm (INVtex)
   Indinavir [extracellular space] <=> Indinavir [periplasm]

670. Isethionic acid diffusion extracellular to periplasm (ISETACtex)
   Isethionic acid [extracellular space] <=> Isethionic acid [periplasm]

671. isethionate transport via ABC system, periplasmatic (ISETACabcpp)
   ATP [cytosol] + Water [cytosol] + Isethionic acid [periplasm] => ADP [cytosol] + proton [cytosol] + Isethionic acid [cytosol] + hydrogenphosphate [cytosol]

672. Isosorbide 5-Mononitrate 2-Beta-D-Glucuronide diffusion extracellular to periplasm (ISOSORBIDE_5MN_GLCtex)
   Isosorbide 5-Mononitrate 2-Beta-D-Glucuronide [extracellular space] <=> Isosorbide 5-Mononitrate 2-Beta-D-Glucuronide [periplasm]

673. Glucuronate transport in via proton symport Isosorbide 5-Mononitrate 2-Beta-D-Glucuronide, periplasmatic (ISOSORBIDE_5MN_GLCt2pp)
   proton [periplasm] + Isosorbide 5-Mononitrate 2-Beta-D-Glucuronide [periplasm] => proton [cytosol] + Isosorbide 5-Mononitrate 2-Beta-D-Glucuronide [cytosol]

674. beta-glucuronidase reaction product export Isosorbide 5-Mononitrate, periplasmatic (ISOSORBIDE_5MNtepp)
   Isosorbide 5-Mononitrate [cytosol] => Isosorbide 5-Mononitrate [periplasm]

675. Isosorbide 5-Mononitrate  diffusion extracellular to periplasm (ISOSORBIDE_5MNtex)
   Isosorbide 5-Mononitrate [extracellular space] <=> Isosorbide 5-Mononitrate [periplasm]

676. Ketoprofen Glucuronide diffusion extracellular to periplasm (KPROFEN_GLCtex)
   Ketoprofen Glucuronide [extracellular space] <=> Ketoprofen Glucuronide [periplasm]

677. Glucuronate transport in via proton symport Ketoprofen Glucuronide, periplasmatic (KPROFEN_GLCt2pp)
   proton [periplasm] + Ketoprofen Glucuronide [periplasm] => proton [cytosol] + Ketoprofen Glucuronide [cytosol]

678. beta-glucuronidase reaction product export Ketoprofen (2-(3-Benzoylphenyl)Propionic Acid), periplasmatic (KPROFENtepp)
   Ketoprofen (2-(3-Benzoylphenyl)Propionic Acid) [cytosol] => Ketoprofen (2-(3-Benzoylphenyl)Propionic Acid) [periplasm]

679. Ketoprofen (2-(3-Benzoylphenyl)Propionic Acid) diffusion extracellular to periplasm (KPROFENtex)
   Ketoprofen (2-(3-Benzoylphenyl)Propionic Acid) [extracellular space] <=> Ketoprofen (2-(3-Benzoylphenyl)Propionic Acid) [periplasm]

680. potassium diffusion extracellular to periplasm (Ktex)
   potassium [extracellular space] <=> potassium [periplasm]

681. potassium transport via uniport reversible (facilitated diffusion), periplasmatic (Kt1rpp)
   potassium [periplasm] <=> potassium [cytosol]

682. potassium proton antiporter irreversible, periplasmatic (Kt3pp)
   proton [periplasm] + potassium [cytosol] => proton [cytosol] + potassium [periplasm]

683. Lactulose diffusion extracellular to periplasm (LACTLtex)
   Lactulose [extracellular space] <=> Lactulose [periplasm]

684. Lactulose transport via proton symport, periplasmatic (LACTLtpp)
   proton [periplasm] + Lactulose [periplasm] <=> proton [cytosol] + Lactulose [cytosol]

685. D-lactate diffusion extracellular to periplasm (LAC_Dtex)
   D-lactate [extracellular space] <=> D-lactate [periplasm]

686. D-Lactate Transport via Proton Symport, periplasmatic (D_LACt2pp)
   proton [periplasm] + D-lactate [periplasm] <=> proton [cytosol] + D-lactate [cytosol]

687. L-lactate diffusion extracellular to periplasm (LAC_Ltex)
   L-lactate [extracellular space] <=> L-lactate [periplasm]

688. L-Lactate Reversible Transport via Proton Symport, periplasmatic (L_LACt2rpp)
   proton [periplasm] + L-lactate [periplasm] <=> proton [cytosol] + L-lactate [cytosol]

689. Lactose diffusion extracellular to periplasm (LCTStex)
   Lactose [extracellular space] <=> Lactose [periplasm]

690. lactose transport via ABC system (import), periplasmatic (LCTSabcpp)
   ATP [cytosol] + Water [cytosol] + Lactose [periplasm] => ADP [cytosol] + proton [cytosol] + Lactose [cytosol] + hydrogenphosphate [cytosol]

691. Lactose transport via proton symport, periplasmatic (LCTStpp)
   proton [periplasm] + Lactose [periplasm] <=> proton [cytosol] + Lactose [cytosol]

692. L-cysteate(1-) diffusion extracellular to periplasm (LCYSTtex)
   L-cysteate(1-) [extracellular space] <=> L-cysteate(1-) [periplasm]

693. L-cysteate transport via ABC system, periplasmatic (LCYSTabcpp)
   L-cysteate(1-) [periplasm] + ATP [cytosol] + Water [cytosol] => L-cysteate(1-) [cytosol] + ADP [cytosol] + proton [cytosol] + hydrogenphosphate [cytosol]

694. L-leucine diffusion extracellular to periplasm (LEU_Ltex)
   L-leucine [extracellular space] <=> L-leucine [periplasm]

695. L-leucine transport via ABC system, periplasmatic (LEUabcpp)
   ATP [cytosol] + Water [cytosol] + L-leucine [periplasm] => ADP [cytosol] + proton [cytosol] + L-leucine [cytosol] + hydrogenphosphate [cytosol]

696. L-leucine reversible transport via proton symport, periplasmatic (LEUt2rpp)
   proton [periplasm] + L-leucine [periplasm] <=> proton [cytosol] + L-leucine [cytosol]

697. beta-glucuronidase reaction product export Losartan-E3174/ losartan-M6, periplasmatic (LST4EXPtepp)
   Losartan-E3174/ losartan-M6 [cytosol] => Losartan-E3174/ losartan-M6 [periplasm]

698. Losartan-E3174/ losartan-M6 diffusion extracellular to periplasm (LST4EXPtex)
   Losartan-E3174/ losartan-M6 [extracellular space] <=> Losartan-E3174/ losartan-M6 [periplasm]

699. Losartan-N1-glucuronide diffusion extracellular to periplasm (LSTN1GLUCtex)
   Losartan-N1-glucuronide [extracellular space] <=> Losartan-N1-glucuronide [periplasm]

700. Glucuronate transport in via proton symport Losartan-N1-glucuronide, periplasmatic (LSTN1GLUCt2pp)
   proton [periplasm] + Losartan-N1-glucuronide [periplasm] => proton [cytosol] + Losartan-N1-glucuronide [cytosol]

701. Losartan-M4 (glucuronide derivative) diffusion extracellular to periplasm (LSTNM4tex)
   Losartan-M4 (glucuronide derivative) [extracellular space] <=> Losartan-M4 (glucuronide derivative) [periplasm]

702. Glucuronate transport in via proton symport Losartan-M4 (glucuronide derivative), periplasmatic (LSTNM4t2pp)
   proton [periplasm] + Losartan-M4 (glucuronide derivative) [periplasm] => proton [cytosol] + Losartan-M4 (glucuronide derivative) [cytosol]

703. Losartan-N2-glucuronide / Losartan-M7 diffusion extracellular to periplasm (LSTNM7tex)
   Losartan-N2-glucuronide / Losartan-M7 [extracellular space] <=> Losartan-N2-glucuronide / Losartan-M7 [periplasm]

704. Glucuronate transport in via proton symport Losartan-N2-glucuronide / Losartan-M7, periplasmatic (LSTNM7t2pp)
   proton [periplasm] + Losartan-N2-glucuronide / Losartan-M7 [periplasm] => proton [cytosol] + Losartan-N2-glucuronide / Losartan-M7 [cytosol]

705. beta-glucuronidase reaction product export Losartan, periplasmatic (LSTNtepp)
   Losartan [cytosol] => Losartan [periplasm]

706. Losartan diffusion extracellular to periplasm (LSTNtex)
   Losartan [extracellular space] <=> Losartan [periplasm]

707. Glycodeoxycholic Acid diffusion extracellular to periplasm (M01989tex)
   Glycodeoxycholic Acid [extracellular space] <=> Glycodeoxycholic Acid [periplasm]

708. Maltohexaose diffusion extracellular to periplasm (MALTHXtex)
   Maltohexaose [extracellular space] <=> Maltohexaose [periplasm]

709. maltohexaose transport via ABC system, periplasmatic (MALTHXabcpp)
   ATP [cytosol] + Water [cytosol] + Maltohexaose [periplasm] => ADP [cytosol] + proton [cytosol] + Maltohexaose [cytosol] + hydrogenphosphate [cytosol]

710. maltotriose diffusion extracellular to periplasm (MALTTRtex)
   maltotriose [extracellular space] <=> maltotriose [periplasm]

711. Maltotriose transport via ABC system, periplasmatic (MALTTRabcpp), EC 3.6.3
   ATP [cytosol] + Water [cytosol] + maltotriose [periplasm] => ADP [cytosol] + proton [cytosol] + maltotriose [cytosol] + hydrogenphosphate [cytosol]

712. Maltose diffusion extracellular to periplasm (MALTtex)
   Maltose [extracellular space] <=> Maltose [periplasm]

713. maltose transport via ABC system, periplasmatic (MALTabcpp), EC 3.6.3.19
   ATP [cytosol] + Water [cytosol] + Maltose [periplasm] => ADP [cytosol] + proton [cytosol] + Maltose [cytosol] + hydrogenphosphate [cytosol]

714. maltose transport via PEP:Pyr PTS, periplasmatic (MALTptspp)
   Maltose [periplasm] + Phosphoenolpyruvate [cytosol] => Maltose 6-phosphate [cytosol] + Pyruvate [cytosol]

715. (S)-malate(2-) diffusion extracellular to periplasm (MAL_Ltex)
   L-malate [extracellular space] <=> L-malate [periplasm]

716. Malate transport via proton symport (2 H), periplasmatic (MALt2_2pp)
   2 proton [periplasm] + L-malate [periplasm] => 2 proton [cytosol] + L-malate [cytosol]

717. L-malate reversible transport via proton symport, periplasmatic (MALt2rpp)
   proton [periplasm] + L-malate [periplasm] <=> proton [cytosol] + L-malate [cytosol]

718. D-Mannose 6-phosphate diffusion extracellular to periplasm (MAN6Ptex)
   D-Mannose 6-phosphate [extracellular space] <=> D-Mannose 6-phosphate [periplasm]

719. Mannose-6-phosphate transport via phosphate antiport, periplasmatic (MAN6Pt6_2pp)
   D-Mannose 6-phosphate [periplasm] + 2 hydrogenphosphate [cytosol] => D-Mannose 6-phosphate [cytosol] + 2 hydrogenphosphate [periplasm]

720. mannotriose (beta-1,4) diffusion extracellular to periplasm (MANTRtex)
   mannotriose (beta-1,4) [extracellular space] <=> mannotriose (beta-1,4) [periplasm]

721. mannotriose transport via ABC transporter, periplasmatic (MANTRabcpp)
   ATP [cytosol] + Water [cytosol] + mannotriose (beta-1,4) [periplasm] => ADP [cytosol] + proton [cytosol] + mannotriose (beta-1,4) [cytosol] + hydrogenphosphate [cytosol]

722. D-Mannose diffusion extracellular to periplasm (MANtex)
   D-Mannose [extracellular space] <=> D-Mannose [periplasm]

723. mannose transport via ABC transporter, periplasmatic (MANabcpp)
   ATP [cytosol] + Water [cytosol] + D-Mannose [periplasm] => ADP [cytosol] + proton [cytosol] + D-Mannose [cytosol] + hydrogenphosphate [cytosol]

724. D-mannose transport via PEP:Pyr PTS, periplasmatic (MANptspp)
   D-Mannose [periplasm] + Phosphoenolpyruvate [cytosol] => D-Mannose 6-phosphate [cytosol] + Pyruvate [cytosol]

725. Midazolam-Glucuronide diffusion extracellular to periplasm (MDZGLCtex)
   Midazolam-Glucuronide [extracellular space] <=> Midazolam-Glucuronide [periplasm]

726. Glucuronate transport in via proton symport Midazolam-glucuronide, periplasmatic (MDZGLCt2pp)
   proton [periplasm] + Midazolam-Glucuronide [periplasm] => proton [cytosol] + Midazolam-Glucuronide [cytosol]

727. Midazolam Glucuronide diffusion extracellular to periplasm (MDZ_GLCtex)
   Midazolam Glucuronide [extracellular space] <=> Midazolam Glucuronide [periplasm]

728. Glucuronate transport in via proton symport Midazolam Glucuronide, periplasmatic (MDZ_GLCt2pp)
   proton [periplasm] + Midazolam Glucuronide [periplasm] => proton [cytosol] + Midazolam Glucuronide [cytosol]

729. beta-glucuronidase reaction product export Midazolam, periplasmatic (MDZtepp)
   Midazolam [cytosol] => Midazolam [periplasm]

730. Midazolam diffusion extracellular to periplasm (MDZtex)
   Midazolam [extracellular space] <=> Midazolam [periplasm]

731. methanol diffusion extracellular to periplasm (MEOHtex)
   methanol [extracellular space] <=> methanol [periplasm]

732. Methanol Diffusion, periplasmatic (MEOHt2pp)
   methanol [periplasm] <=> methanol [cytosol]

733. L-methionyl-L-alanine diffusion extracellular to periplasm (METALAtex)
   L-methionyl-L-alanine [extracellular space] <=> L-methionyl-L-alanine [periplasm]

734. L-methionyl-L-alanine transport via ABC system, periplasmatic (METALAabcpp)
   ATP [cytosol] + Water [cytosol] + L-methionyl-L-alanine [periplasm] => ADP [cytosol] + proton [cytosol] + L-methionyl-L-alanine [cytosol] + hydrogenphosphate [cytosol]

735. L-methionine-R-sulfoxide diffusion extracellular to periplasm (METSOX_R_Ltex)
   L-methionine-R-sulfoxide [extracellular space] <=> L-methionine-R-sulfoxide [periplasm]

736. L-methionine R-oxide transport via ABC system, periplasmatic (METSOX2abcpp)
   ATP [cytosol] + Water [cytosol] + L-methionine-R-sulfoxide [periplasm] => ADP [cytosol] + proton [cytosol] + L-methionine-R-sulfoxide [cytosol] + hydrogenphosphate [cytosol]

737. L-Methionine Sulfoxide diffusion extracellular to periplasm (METSOX_S_Ltex)
   L-Methionine Sulfoxide [extracellular space] <=> L-Methionine Sulfoxide [periplasm]

738. L-methionine S-oxide transport via ABC system, periplasmatic (METSOX1abcpp)
   ATP [cytosol] + Water [cytosol] + L-Methionine Sulfoxide [periplasm] => ADP [cytosol] + proton [cytosol] + L-Methionine Sulfoxide [cytosol] + hydrogenphosphate [cytosol]

739. D-Methionine diffusion extracellular to periplasm (MET_Dtex)
   D-Methionine [extracellular space] <=> D-Methionine [periplasm]

740. D-methionine transport via ABC system, periplasmatic (METDabcpp)
   ATP [cytosol] + Water [cytosol] + D-Methionine [periplasm] => ADP [cytosol] + proton [cytosol] + D-Methionine [cytosol] + hydrogenphosphate [cytosol]

741. L-methionine diffusion extracellular to periplasm (MET_Ltex)
   L-methionine [extracellular space] <=> L-methionine [periplasm]

742. L-methionine transport via ABC system, periplasmatic (METabcpp)
   ATP [cytosol] + Water [cytosol] + L-methionine [periplasm] => ADP [cytosol] + proton [cytosol] + L-methionine [cytosol] + hydrogenphosphate [cytosol]

743. magnesium diffusion extracellular to periplasm (MG2tex)
   magnesium [extracellular space] <=> magnesium [periplasm]

744. magnesium transport via ABC system, periplasmatic (MG2abcpp)
   ATP [cytosol] + Water [cytosol] + magnesium [periplasm] => ADP [cytosol] + proton [cytosol] + magnesium [cytosol] + hydrogenphosphate [cytosol]

745. magnesium transport in/out via permease (no H+), periplasmatic (MGt5pp)
   magnesium [cytosol] <=> magnesium [periplasm]

746. Misonidazole Glucuronide diffusion extracellular to periplasm (MISO_GLCtex)
   Misonidazole Glucuronide [extracellular space] <=> Misonidazole Glucuronide [periplasm]

747. Glucuronate transport in via proton symport Misonidazole Glucuronide, periplasmatic (MISO_GLCt2pp)
   proton [periplasm] + Misonidazole Glucuronide [periplasm] => proton [cytosol] + Misonidazole Glucuronide [cytosol]

748. beta-glucuronidase reaction product export Misonidazole, periplasmatic (MISOtepp)
   Misonidazole [cytosol] => Misonidazole [periplasm]

749. Misonidazole diffusion extracellular to periplasm (MISOtex)
   Misonidazole [extracellular space] <=> Misonidazole [periplasm]

750. Menaquinone Secretion/ Uptake (Menaquinone 8), periplasmatic (MK8tpp)
   Menaquinone 8 [cytosol] <=> Menaquinone 8 [periplasm]

751. Menaquinone 8 diffusion extracellular to periplasm (MQN8tex)
   Menaquinone 8 [extracellular space] <=> Menaquinone 8 [periplasm]

752. Mn2+ diffusion extracellular to periplasm (MN2tex)
   Mn2+ [extracellular space] <=> Mn2+ [periplasm]

753. manganese transport via ABC system, periplasmatic (MNabcpp)
   ATP [cytosol] + Water [cytosol] + Mn2+ [periplasm] => ADP [cytosol] + proton [cytosol] + Mn2+ [cytosol] + hydrogenphosphate [cytosol]

754. manganese transport in via proton symport, periplasmatic (MNt2pp)
   proton [periplasm] + Mn2+ [periplasm] => proton [cytosol] + Mn2+ [cytosol]

755. D-Mannitol diffusion extracellular to periplasm (MNLtex)
   D-Mannitol [extracellular space] <=> D-Mannitol [periplasm]

756. mannitol transport via PEP:Pyr PTS, periplasmatic (MNLptspp)
   D-Mannitol [periplasm] + Phosphoenolpyruvate [cytosol] => D-Mannitol 1-phosphate [cytosol] + Pyruvate [cytosol]

757. 3-(n-Morpholino)Propanesulfonic Acid diffusion extracellular to periplasm (MOPStex)
   3-(n-Morpholino)Propanesulfonic Acid [extracellular space] <=> 3-(n-Morpholino)Propanesulfonic Acid [periplasm]

758. MOPS transport via ABC system, periplasmatic (MOPSabcpp)
   ATP [cytosol] + Water [cytosol] + 3-(n-Morpholino)Propanesulfonic Acid [periplasm] => ADP [cytosol] + proton [cytosol] + 3-(n-Morpholino)Propanesulfonic Acid [cytosol] + hydrogenphosphate [cytosol]

759. Menaquinone 7 secretion, periplasmatic (MQN7tepp)
   Menaquinone 7 [cytosol] => Menaquinone 7 [periplasm]

760. Menaquinone 7 diffusion extracellular to periplasm (MQN7tex)
   Menaquinone 7 [extracellular space] <=> Menaquinone 7 [periplasm]